One subsystem of modelPP_galactosidase (edkerk/pcSecYeastSpecies), a genome-scale metabolic model of Komagataella phaffii GS115: 6212 reactions and 186 genes (part 14 of 29).
The model file names no subsystems; reactions are grouped by the subsystem or pathway that their identifiers have in BiGG, VMH, KEGG or MetaCyc, so a group may be only a fragment of its pathway.

2958. DASYNm_PP_no_1_rvs_complex_formation
   PAS_chr2-2_0044_folding [endoplasmic reticulum membrane] → DASYNm_PP_no_1_rvs_complex [cytoplasm]

2959. DASYN_PP_no_1_fwd_complex_formation
   PAS_chr2-2_0044_folding [endoplasmic reticulum membrane] → DASYN_PP_no_1_fwd_complex [cytoplasm]

2960. DASYN_PP_no_1_rvs_complex_formation
   PAS_chr2-2_0044_folding [endoplasmic reticulum membrane] → DASYN_PP_no_1_rvs_complex [cytoplasm]

2961. PAS_chr2-2_0048_Post_translation_PSTA_sec_BIP_NEFS_complex
   12 H2O [cytoplasm] + 12 ATP [cytoplasm] + PAS_chr2-2_0048_translocate_3 [cytoplasm] → 12 H+ [cytoplasm] + 12 Phosphate [cytoplasm] + 12 ADP [cytoplasm] + PAS_chr2-2_0048 [endoplasmic reticulum]

2962. PAS_chr2-2_0048_Signal peptidase
   H2O [cytoplasm] + PAS_chr2-2_0048_translocate_3 [cytoplasm] → PAS_chr2-2_0048 [endoplasmic reticulum] + PAS_chr2-2_0048_sp [endoplasmic reticulum]

2963. PAS_chr2-2_0048_export sp to cytosol
   PAS_chr2-2_0048_sp [endoplasmic reticulum] → PAS_chr2-2_0048_sp [cytoplasm]

2964. PAS_chr2-2_0048_DSB_OG_M1_Survaliancecplx formation of misfoled protein_Yos9p_Hrd1p_Hrd3p
   8 Ubiquitin_for_Transfer [cytoplasm] + PAS_chr2-2_0048_DSB_OG_M1_misf_G5 [endoplasmic reticulum] → 8 Ubiquitin [cytoplasm] + PAS_chr2-2_0048_DSB_OG_M1_misf_G6 [cytoplasm]

2965. PAS chr2-2 0048 DSB OG M1 ERAD sec Dsk2p Rad23p Png1p Uba1p complex
   PAS_chr2-2_0048_DSB_OG_M1_misf_G6 [cytoplasm] → D-Mannose [endoplasmic reticulum] + PAS_chr2-2_0048_misfolding [cytoplasm]

2966. PAS_chr2-2_0048_DSB_OG_M1_COPII_common_ERGLA_Sec12p_Sar1p_Sec23p_Sec24p_Erv29p COPII formation
   PAS_chr2-2_0048_DSB_OG_M1_COP_coated [endoplasmic reticulum] → PAS_chr2-2_0048_DSB_OG_M1_COP_coated [cytoplasm]

2967. PAS_chr2-2_0048_DSB_OG_M1_COPII_common_ERGLA_Ypt1p_Uso1p_Bet3p_Bet5p_Trs20p_Trs23p_Trs31p_Trs33p COPII fusion
   H2O [cytoplasm] + GTP [cytoplasm] + PAS_chr2-2_0048_DSB_OG_M1_COP_coated [cytoplasm] → H+ [cytoplasm] + Phosphate [cytoplasm] + GDP [cytoplasm] + PAS_chr2-2_0048_DSB_OG_M1 [Golgi]

2968. PAS chr2-2 0048 DSB OG M1 GOG G1 mature transportFromGolgiToOthercompartment
   PAS_chr2-2_0048_DSB_OG_M1_GOG_G1_mature [Golgi] → PAS_chr2-2_0048_folding [mitochondrion]

2969. AKGDam_no_2_fwd_complex_formation
   PAS_chr2-2_0048_folding [mitochondrion] → AKGDam_no_2_fwd_complex [cytoplasm]

2970. AKGDam_no_2_rvs_complex_formation
   PAS_chr2-2_0048_folding [mitochondrion] → AKGDam_no_2_rvs_complex [cytoplasm]

2971. GCC2am_no_2_fwd_complex_formation
   PAS_chr2-2_0048_folding [mitochondrion] → GCC2am_no_2_fwd_complex [cytoplasm]

2972. GCC2am_no_2_rvs_complex_formation
   PAS_chr2-2_0048_folding [mitochondrion] → GCC2am_no_2_rvs_complex [cytoplasm]

2973. GCC2cm_no_2_fwd_complex_formation
   PAS_chr2-2_0048_folding [mitochondrion] → GCC2cm_no_2_fwd_complex [cytoplasm]

2974. GCC2cm_no_2_rvs_complex_formation
   PAS_chr2-2_0048_folding [mitochondrion] → GCC2cm_no_2_rvs_complex [cytoplasm]

2975. GLYCLm_no_2_fwd_complex_formation
   PAS_chr2-2_0048_folding [mitochondrion] → GLYCLm_no_2_fwd_complex [cytoplasm]

2976. GCC2bim_no_2_fwd_complex_formation
   PAS_chr2-2_0048_folding [mitochondrion] → GCC2bim_no_2_fwd_complex [cytoplasm]

2977. AKGDbm_no_2_fwd_complex_formation
   PAS_chr2-2_0048_folding [mitochondrion] → AKGDbm_no_2_fwd_complex [cytoplasm]

2978. GCCam_no_2_fwd_complex_formation
   PAS_chr2-2_0048_folding [mitochondrion] → GCCam_no_2_fwd_complex [cytoplasm]

2979. GCCam_no_2_rvs_complex_formation
   PAS_chr2-2_0048_folding [mitochondrion] → GCCam_no_2_rvs_complex [cytoplasm]

2980. GCCbim_no_2_fwd_complex_formation
   PAS_chr2-2_0048_folding [mitochondrion] → GCCbim_no_2_fwd_complex [cytoplasm]

2981. GCCcm_no_2_fwd_complex_formation
   PAS_chr2-2_0048_folding [mitochondrion] → GCCcm_no_2_fwd_complex [cytoplasm]

2982. GCCcm_no_2_rvs_complex_formation
   PAS_chr2-2_0048_folding [mitochondrion] → GCCcm_no_2_rvs_complex [cytoplasm]

2983. PDHcm_no_2_fwd_complex_formation
   PAS_chr2-2_0048_folding [mitochondrion] → PDHcm_no_2_fwd_complex [cytoplasm]

2984. PAS_chr2-2_0063_Post_translation_PSTA_sec_BIP_NEFS_complex
   7 H2O [cytoplasm] + 7 ATP [cytoplasm] + PAS_chr2-2_0063_translocate_3 [cytoplasm] → 7 H+ [cytoplasm] + 7 Phosphate [cytoplasm] + 7 ADP [cytoplasm] + PAS_chr2-2_0063 [endoplasmic reticulum]

2985. PAS_chr2-2_0063_Signal peptidase
   H2O [cytoplasm] + PAS_chr2-2_0063_translocate_3 [cytoplasm] → PAS_chr2-2_0063 [endoplasmic reticulum] + PAS_chr2-2_0063_sp [endoplasmic reticulum]

2986. PAS_chr2-2_0063_export sp to cytosol
   PAS_chr2-2_0063_sp [endoplasmic reticulum] → PAS_chr2-2_0063_sp [cytoplasm]

2987. PAS_chr2-2_0063_ERADM_sec_Sbh1p_Sss1p_Ssh1p_Cdc48p_Ubx2p_Ufd1p_Npl4p_complex
   8 Ubiquitin_for_Transfer [cytoplasm] + PAS_chr2-2_0063_misf_G5 [endoplasmic reticulum] → 8 Ubiquitin [cytoplasm] + PAS_chr2-2_0063_misf_G6 [cytoplasm]

2988. PAS_chr2-2_0063_COPII_common_ERGLA_Sec12p_Sar1p_Sec23p_Sec24p_Erv29p COPII formation
   PAS_chr2-2_0063_COP_coated [endoplasmic reticulum] → PAS_chr2-2_0063_COP_coated [cytoplasm]

2989. PAS_chr2-2_0063_COPII_common_ERGLA_Ypt1p_Uso1p_bug1p_Bet3p_Bet5p_Trs20p_Trs23p_Trs31p_Trs33p COPII fusion
   H2O [cytoplasm] + GTP [cytoplasm] + PAS_chr2-2_0063_COP_coated [cytoplasm] → H+ [cytoplasm] + Phosphate [cytoplasm] + GDP [cytoplasm] + PAS_chr2-2_0063 [Golgi]

2990. PAS chr2-2 0063 mature GLER COPI formation Arf1p Gea2p Rer1p Erd2p Cop1p Sec26p Sec27p Sec21p Ret2p Sec28p Ret3p
   2 H2O [cytoplasm] + 2 GTP [cytoplasm] + PAS_chr2-2_0063_mature [Golgi] → 2 H+ [cytoplasm] + 2 Phosphate [cytoplasm] + 2 GDP [cytoplasm] + PAS_chr2-2_0063_mature_COPI_G1 [cytoplasm]

2991. PAS chr2-2 0063 mature GLER COPI uncoating and fission Rer1p Ret2p Cop1p Sec27p Sec21p Bet1p
   PAS_chr2-2_0063_mature_COPI_G1 [cytoplasm] → PAS_chr2-2_0063_mature [endoplasmic reticulum]

2992. PAS_chr2-2_0063_mature_GLER3_final demand
   PAS_chr2-2_0063_mature [endoplasmic reticulum] → PAS_chr2-2_0063_folding [endoplasmic reticulum membrane]

2993. ADHAPR_PP_no_1_fwd_complex_formation
   PAS_chr2-2_0063_folding [endoplasmic reticulum membrane] → ADHAPR_PP_no_1_fwd_complex [cytoplasm]

2994. PAS_chr2-2_0065_Post_translation_PSTA_sec_BIP_NEFS_complex
   12 H2O [cytoplasm] + 12 ATP [cytoplasm] + PAS_chr2-2_0065_translocate_3 [cytoplasm] → 12 H+ [cytoplasm] + 12 Phosphate [cytoplasm] + 12 ADP [cytoplasm] + PAS_chr2-2_0065 [endoplasmic reticulum]

2995. PAS_chr2-2_0065_Signal peptidase
   H2O [cytoplasm] + PAS_chr2-2_0065_translocate_3 [cytoplasm] → PAS_chr2-2_0065 [endoplasmic reticulum] + PAS_chr2-2_0065_sp [endoplasmic reticulum]

2996. PAS_chr2-2_0065_export sp to cytosol
   PAS_chr2-2_0065_sp [endoplasmic reticulum] → PAS_chr2-2_0065_sp [cytoplasm]

2997. PAS_chr2-2_0065_Survaliancecplx formation of misfoled protein_Yos9p_Hrd1p_Hrd3p
   8 Ubiquitin_for_Transfer [cytoplasm] + PAS_chr2-2_0065_misf_G5 [endoplasmic reticulum] → 8 Ubiquitin [cytoplasm] + PAS_chr2-2_0065_misf_G6 [cytoplasm]

2998. PAS_chr2-2_0065_COPII_common_ERGLA_Sec12p_Sar1p_Sec23p_Sec24p_Erv29p COPII formation
   PAS_chr2-2_0065_COP_coated [endoplasmic reticulum] → PAS_chr2-2_0065_COP_coated [cytoplasm]

2999. PAS_chr2-2_0065_COPII_common_ERGLA_Ypt1p_Uso1p_bug1p_Bet3p_Bet5p_Trs20p_Trs23p_Trs31p_Trs33p COPII fusion
   H2O [cytoplasm] + GTP [cytoplasm] + PAS_chr2-2_0065_COP_coated [cytoplasm] → H+ [cytoplasm] + Phosphate [cytoplasm] + GDP [cytoplasm] + PAS_chr2-2_0065 [Golgi]

3000. PAS_chr2-2_0065_mature_Direct vacuol transit pathway_Apl6p_Aps3p_Apm3p_Apl5p_Vam3p_Clc1p_Chc1p_Arf1p_Swa2p_Vps1p
   4 H2O [cytoplasm] + 4 GTP [cytoplasm] + PAS_chr2-2_0065_mature [Golgi] → 4 H+ [cytoplasm] + 4 Phosphate [cytoplasm] + 4 GDP [cytoplasm] + PAS_chr2-2_0065_folding [vacuolar membrane]

3001. NFORTYRt_no_1_fwd_complex_formation
   PAS_chr2-2_0065_folding [vacuolar membrane] → NFORTYRt_no_1_fwd_complex [cytoplasm]

3002. PAS_chr2-2_0076 Signal peptidase
   H2O [cytoplasm] + PAS_chr2-2_0076_translocate_3 [cytoplasm] → PAS_chr2-2_0076 [endoplasmic reticulum] + PAS_chr2-2_0076_sp [endoplasmic reticulum]

3003. PAS_chr2-2_0076_export sp to cytosol
   PAS_chr2-2_0076_sp [endoplasmic reticulum] → PAS_chr2-2_0076_sp [cytoplasm]

3004. PAS chr2-2 0076 M9 ERADM sec Sbh1p Sss1p Ssh1p Cdc48p Ubx2p Ufd1p Npl4p complex
   8 Ubiquitin_for_Transfer [cytoplasm] + PAS_chr2-2_0076_M9_misf_G5 [endoplasmic reticulum] → 8 Ubiquitin [cytoplasm] + PAS_chr2-2_0076_M9_misf_G6 [cytoplasm]

3005. PAS chr2-2 0076 M9 ERAD sec Dsk2p Rad23p Png1p Uba1p complex
   PAS_chr2-2_0076_M9_misf_G6 [cytoplasm] → 6 N-Acetyl-D-glucosamine 1-phosphate [cytoplasm] + 21 D-Mannose [endoplasmic reticulum] + PAS_chr2-2_0076_misfolding [cytoplasm]

3006. PAS_chr2-2_0076_M8_COPII_common_ERGLA_Sec12p_Sar1p_Sec23p_Sec24p_Erv29p COPII formation
   PAS_chr2-2_0076_M8_COP_coated [endoplasmic reticulum] → PAS_chr2-2_0076_M8_COP_coated [cytoplasm]

3007. PAS_chr2-2_0076_M8_COPII_common_ERGLA_Ypt1p_Uso1p_bug1p_Bet3p_Bet5p_Trs20p_Trs23p_Trs31p_Trs33p COPII fusion
   H2O [cytoplasm] + GTP [cytoplasm] + PAS_chr2-2_0076_M8_COP_coated [cytoplasm] → H+ [cytoplasm] + Phosphate [cytoplasm] + GDP [cytoplasm] + PAS_chr2-2_0076_M8 [Golgi]

3008. PAS chr2-2 0076 M8 GNG G4 mature GLER COPI formation Arf1p Gea2p Rer1p Erd2p Cop1p Sec26p Sec27p Sec21p Ret2p Sec28p Ret3p
   2 H2O [cytoplasm] + 2 GTP [cytoplasm] + PAS_chr2-2_0076_M8_GNG_G4_mature [Golgi] → 2 H+ [cytoplasm] + 2 Phosphate [cytoplasm] + 2 GDP [cytoplasm] + PAS_chr2-2_0076_M8_GNG_G4_mature_COPI_G1 [cytoplasm]

3009. PAS chr2-2 0076 M8 GNG G4 mature GLER COPI uncoating and fission Rer1p Ret2p Cop1p Sec27p Sec21p Bet1p
   PAS_chr2-2_0076_M8_GNG_G4_mature_COPI_G1 [cytoplasm] → PAS_chr2-2_0076_mature [endoplasmic reticulum]

3010. PAS_chr2-2_0076_M8_GNG_G4_mature_GLER3_final demand
   PAS_chr2-2_0076_mature [endoplasmic reticulum] → PAS_chr2-2_0076_folding [endoplasmic reticulum membrane]

3011. M4BET2er_no_1_fwd_complex_formation
   PAS_chr2-2_0076_folding [endoplasmic reticulum membrane] → M4BET2er_no_1_fwd_complex [cytoplasm]

3012. M4BET2er_no_1_rvs_complex_formation
   PAS_chr2-2_0076_folding [endoplasmic reticulum membrane] → M4BET2er_no_1_rvs_complex [cytoplasm]

3013. PAS_chr2-2_0084_Post_translation_PSTA_sec_BIP_NEFS_complex
   13 H2O [cytoplasm] + 13 ATP [cytoplasm] + PAS_chr2-2_0084_translocate_3 [cytoplasm] → 13 H+ [cytoplasm] + 13 Phosphate [cytoplasm] + 13 ADP [cytoplasm] + PAS_chr2-2_0084 [endoplasmic reticulum]

3014. PAS_chr2-2_0084_Signal peptidase
   H2O [cytoplasm] + PAS_chr2-2_0084_translocate_3 [cytoplasm] → PAS_chr2-2_0084 [endoplasmic reticulum] + PAS_chr2-2_0084_sp [endoplasmic reticulum]

3015. PAS_chr2-2_0084_export sp to cytosol
   PAS_chr2-2_0084_sp [endoplasmic reticulum] → PAS_chr2-2_0084_sp [cytoplasm]

3016. PAS chr2-2 0084 OG M1 M9 ERADM sec Sbh1p Sss1p Ssh1p Cdc48p Ubx2p Ufd1p Npl4p complex
   8 Ubiquitin_for_Transfer [cytoplasm] + PAS_chr2-2_0084_OG_M1_M9_misf_G5 [endoplasmic reticulum] → 8 Ubiquitin [cytoplasm] + PAS_chr2-2_0084_OG_M1_M9_misf_G6 [cytoplasm]

3017. PAS chr2-2 0084 OG M1 M9 ERAD sec Dsk2p Rad23p Png1p Uba1p complex
   PAS_chr2-2_0084_OG_M1_M9_misf_G6 [cytoplasm] → 6 N-Acetyl-D-glucosamine 1-phosphate [cytoplasm] + 22 D-Mannose [endoplasmic reticulum] + PAS_chr2-2_0084_misfolding [cytoplasm]

3018. PAS_chr2-2_0084_OG_M1_M8_COPII_common_ERGLA_Sec12p_Sar1p_Sec23p_Sec24p_Erv29p COPII formation
   PAS_chr2-2_0084_OG_M1_M8_COP_coated [endoplasmic reticulum] → PAS_chr2-2_0084_OG_M1_M8_COP_coated [cytoplasm]

3019. PAS_chr2-2_0084_OG_M1_M8_COPII_common_ERGLA_Ypt1p_Uso1p_bug1p_Bet3p_Bet5p_Trs20p_Trs23p_Trs31p_Trs33p COPII fusion
   H2O [cytoplasm] + GTP [cytoplasm] + PAS_chr2-2_0084_OG_M1_M8_COP_coated [cytoplasm] → H+ [cytoplasm] + Phosphate [cytoplasm] + GDP [cytoplasm] + PAS_chr2-2_0084_OG_M1_M8 [Golgi]

3020. PAS chr2-2 0084 OG M1 M8 GNG G4 GOG G1 mature GLER COPI formation Arf1p Gea2p Rer1p Erd2p Cop1p Sec26p Sec27p Sec21p Ret2p Sec28p Ret3p
   2 H2O [cytoplasm] + 2 GTP [cytoplasm] + PAS_chr2-2_0084_OG_M1_M8_GNG_G4_GOG_G1_mature [Golgi] → 2 H+ [cytoplasm] + 2 Phosphate [cytoplasm] + 2 GDP [cytoplasm] + PAS_chr2-2_0084_OG_M1_M8_GNG_G4_GOG_G1_mature_COPI_G1 [cytoplasm]

3021. PAS chr2-2 0084 OG M1 M8 GNG G4 GOG G1 mature GLER COPI uncoating and fission Rer1p Ret2p Cop1p Sec27p Sec21p Bet1p
   PAS_chr2-2_0084_OG_M1_M8_GNG_G4_GOG_G1_mature_COPI_G1 [cytoplasm] → PAS_chr2-2_0084_mature [endoplasmic reticulum]

3022. PAS_chr2-2_0084_OG_M1_M8_GNG_G4_GOG_G1_mature_GLER3_final demand
   PAS_chr2-2_0084_mature [endoplasmic reticulum] → PAS_chr2-2_0084_folding [endoplasmic reticulum membrane]

3023. ALKPv_no_1_fwd_complex_formation
   PAS_chr2-2_0084_folding [endoplasmic reticulum membrane] → ALKPv_no_1_fwd_complex [cytoplasm]

3024. AKP1_no_1_fwd_complex_formation
   PAS_chr2-2_0084_folding [endoplasmic reticulum membrane] → AKP1_no_1_fwd_complex [cytoplasm]

3025. PAS_chr2-2_0092_Post_translation_PSTA_sec_BIP_NEFS_complex
   2 H2O [cytoplasm] + 2 ATP [cytoplasm] + PAS_chr2-2_0092_translocate_3 [cytoplasm] → 2 H+ [cytoplasm] + 2 Phosphate [cytoplasm] + 2 ADP [cytoplasm] + PAS_chr2-2_0092 [endoplasmic reticulum]

3026. PAS_chr2-2_0092_Signal peptidase
   H2O [cytoplasm] + PAS_chr2-2_0092_translocate_3 [cytoplasm] → PAS_chr2-2_0092 [endoplasmic reticulum] + PAS_chr2-2_0092_sp [endoplasmic reticulum]

3027. PAS_chr2-2_0092_export sp to cytosol
   PAS_chr2-2_0092_sp [endoplasmic reticulum] → PAS_chr2-2_0092_sp [cytoplasm]

3028. PAS_chr2-2_0092_Survaliancecplx formation of misfoled protein_Yos9p_Hrd1p_Hrd3p
   8 Ubiquitin_for_Transfer [cytoplasm] + PAS_chr2-2_0092_misf_G5 [endoplasmic reticulum] → 8 Ubiquitin [cytoplasm] + PAS_chr2-2_0092_misf_G6 [cytoplasm]

3029. PAS_chr2-2_0092_COPII_common_ERGLA_Sec12p_Sar1p_Sec23p_Sec24p_Erv29p COPII formation
   PAS_chr2-2_0092_COP_coated [endoplasmic reticulum] → PAS_chr2-2_0092_COP_coated [cytoplasm]

3030. PAS_chr2-2_0092_COPII_common_ERGLA_Ypt1p_Uso1p_Bet3p_Bet5p_Trs20p_Trs23p_Trs31p_Trs33p COPII fusion
   H2O [cytoplasm] + GTP [cytoplasm] + PAS_chr2-2_0092_COP_coated [cytoplasm] → H+ [cytoplasm] + Phosphate [cytoplasm] + GDP [cytoplasm] + PAS_chr2-2_0092 [Golgi]

3031. PAS chr2-2 0092 mature transportFromGolgiToOthercompartment
   PAS_chr2-2_0092_mature [Golgi] → PAS_chr2-2_0092_folding [mitochondrion]

3032. PAS_chr2-2_0094_Post_translation_PSTA_sec_BIP_NEFS_complex
   26 H2O [cytoplasm] + 26 ATP [cytoplasm] + PAS_chr2-2_0094_translocate_3 [cytoplasm] → 26 H+ [cytoplasm] + 26 Phosphate [cytoplasm] + 26 ADP [cytoplasm] + PAS_chr2-2_0094 [endoplasmic reticulum]

3033. PAS_chr2-2_0094_Signal peptidase
   H2O [cytoplasm] + PAS_chr2-2_0094_translocate_3 [cytoplasm] → PAS_chr2-2_0094 [endoplasmic reticulum] + PAS_chr2-2_0094_sp [endoplasmic reticulum]

3034. PAS_chr2-2_0094_export sp to cytosol
   PAS_chr2-2_0094_sp [endoplasmic reticulum] → PAS_chr2-2_0094_sp [cytoplasm]

3035. PAS_chr2-2_0094_OG_M1_Survaliancecplx formation of misfoled protein_Yos9p_Hrd1p_Hrd3p
   8 Ubiquitin_for_Transfer [cytoplasm] + PAS_chr2-2_0094_OG_M1_misf_G5 [endoplasmic reticulum] → 8 Ubiquitin [cytoplasm] + PAS_chr2-2_0094_OG_M1_misf_G6 [cytoplasm]

3036. PAS chr2-2 0094 OG M1 ERAD sec Dsk2p Rad23p Png1p Uba1p complex
   PAS_chr2-2_0094_OG_M1_misf_G6 [cytoplasm] → 2 D-Mannose [endoplasmic reticulum] + PAS_chr2-2_0094_misfolding [cytoplasm]

3037. PAS_chr2-2_0094_OG_M1_COPII_common_ERGLA_Sec12p_Sar1p_Sec23p_Sec24p_Erv29p COPII formation
   PAS_chr2-2_0094_OG_M1_COP_coated [endoplasmic reticulum] → PAS_chr2-2_0094_OG_M1_COP_coated [cytoplasm]

3038. PAS_chr2-2_0094_OG_M1_COPII_common_ERGLA_Ypt1p_Uso1p_bug1p_Bet3p_Bet5p_Trs20p_Trs23p_Trs31p_Trs33p COPII fusion
   H2O [cytoplasm] + GTP [cytoplasm] + PAS_chr2-2_0094_OG_M1_COP_coated [cytoplasm] → H+ [cytoplasm] + Phosphate [cytoplasm] + GDP [cytoplasm] + PAS_chr2-2_0094_OG_M1 [Golgi]

3039. PAS chr2-2 0094 OG M1 GOG G1 mature transportFromGolgiToOthercompartment
   PAS_chr2-2_0094_OG_M1_GOG_G1_mature [Golgi] → PAS_chr2-2_0094_folding [Golgi membrane]

3040. CHTNS_no_2_fwd_complex_formation
   PAS_chr2-2_0094_folding [Golgi membrane] → CHTNS_no_2_fwd_complex [cytoplasm]

3041. PAS_chr2-2_0101_Post_translation_PSTA_sec_BIP_NEFS_complex
   17 H2O [cytoplasm] + 17 ATP [cytoplasm] + PAS_chr2-2_0101_translocate_3 [cytoplasm] → 17 H+ [cytoplasm] + 17 Phosphate [cytoplasm] + 17 ADP [cytoplasm] + PAS_chr2-2_0101 [endoplasmic reticulum]

3042. PAS_chr2-2_0101_Signal peptidase
   H2O [cytoplasm] + PAS_chr2-2_0101_translocate_3 [cytoplasm] → PAS_chr2-2_0101 [endoplasmic reticulum] + PAS_chr2-2_0101_sp [endoplasmic reticulum]

3043. PAS_chr2-2_0101_export sp to cytosol
   PAS_chr2-2_0101_sp [endoplasmic reticulum] → PAS_chr2-2_0101_sp [cytoplasm]

3044. PAS_chr2-2_0101_Survaliancecplx formation of misfoled protein_Yos9p_Hrd1p_Hrd3p
   8 Ubiquitin_for_Transfer [cytoplasm] + PAS_chr2-2_0101_misf_G5 [endoplasmic reticulum] → 8 Ubiquitin [cytoplasm] + PAS_chr2-2_0101_misf_G6 [cytoplasm]

3045. PAS_chr2-2_0101_COPII_common_ERGLA_Sec12p_Sar1p_Sec23p_Sec24p_Erv29p COPII formation
   PAS_chr2-2_0101_COP_coated [endoplasmic reticulum] → PAS_chr2-2_0101_COP_coated [cytoplasm]

3046. PAS_chr2-2_0101_COPII_common_ERGLA_Ypt1p_Uso1p_bug1p_Bet3p_Bet5p_Trs20p_Trs23p_Trs31p_Trs33p COPII fusion
   H2O [cytoplasm] + GTP [cytoplasm] + PAS_chr2-2_0101_COP_coated [cytoplasm] → H+ [cytoplasm] + Phosphate [cytoplasm] + GDP [cytoplasm] + PAS_chr2-2_0101 [Golgi]

3047. PAS chr2-2 0101 mature LDSV Arf1p Sec3p Sec5p Sec6p Sec8p Sec10p Sec15p Exo70p Exo84p Sec4p Chc1p Clc1p
   H2O [cytoplasm] + GTP [cytoplasm] + PAS_chr2-2_0101_mature [Golgi] → H+ [cytoplasm] + Phosphate [cytoplasm] + GDP [cytoplasm] + PAS_chr2-2_0101_folding [cell envelope]

3048. PTRCtex2_no_1_fwd_complex_formation
   PAS_chr2-2_0101_folding [cell envelope] → PTRCtex2_no_1_fwd_complex [cytoplasm]

3049. SPMDtex2_no_1_fwd_complex_formation
   PAS_chr2-2_0101_folding [cell envelope] → SPMDtex2_no_1_fwd_complex [cytoplasm]

3050. Importing PAS_chr2-2_0104 into n
   PAS_chr2-2_0104_peptide [cytoplasm] → PAS_chr2-2_0104_peptide [nucleus]

3051. export PAS_chr2-2_0104 subunit from n
   PAS_chr2-2_0104_subunit [nucleus] → PAS_chr2-2_0104_subunit [cytoplasm]

3052. export PAS_chr2-2_0104 subunit from n
   PAS_chr2-2_0104_subunit [nucleus] → PAS_chr2-2_0104_subunit [cytoplasm]

3053. PAS_chr2-2_0105 Signal peptidase
   H2O [cytoplasm] + PAS_chr2-2_0105_translocate_3 [cytoplasm] → PAS_chr2-2_0105 [endoplasmic reticulum] + PAS_chr2-2_0105_sp [endoplasmic reticulum]

3054. PAS_chr2-2_0105_export sp to cytosol
   PAS_chr2-2_0105_sp [endoplasmic reticulum] → PAS_chr2-2_0105_sp [cytoplasm]

3055. PAS_chr2-2_0105_OG_M1_Survaliancecplx formation of misfoled protein_Yos9p_Hrd1p_Hrd3p
   8 Ubiquitin_for_Transfer [cytoplasm] + PAS_chr2-2_0105_OG_M1_misf_G5 [endoplasmic reticulum] → 8 Ubiquitin [cytoplasm] + PAS_chr2-2_0105_OG_M1_misf_G6 [cytoplasm]

3056. PAS chr2-2 0105 OG M1 ERAD sec Dsk2p Rad23p Png1p Uba1p complex
   PAS_chr2-2_0105_OG_M1_misf_G6 [cytoplasm] → D-Mannose [endoplasmic reticulum] + PAS_chr2-2_0105_misfolding [cytoplasm]

3057. PAS_chr2-2_0105_OG_M1_COPII_common_ERGLA_Sec12p_Sar1p_Sec23p_Sec24p_Erv29p COPII formation
   PAS_chr2-2_0105_OG_M1_COP_coated [endoplasmic reticulum] → PAS_chr2-2_0105_OG_M1_COP_coated [cytoplasm]

3058. PAS_chr2-2_0105_OG_M1_COPII_common_ERGLA_Ypt1p_Uso1p_Bet3p_Bet5p_Trs20p_Trs23p_Trs31p_Trs33p COPII fusion
   H2O [cytoplasm] + GTP [cytoplasm] + PAS_chr2-2_0105_OG_M1_COP_coated [cytoplasm] → H+ [cytoplasm] + Phosphate [cytoplasm] + GDP [cytoplasm] + PAS_chr2-2_0105_OG_M1 [Golgi]

3059. PAS_chr2-2_0107_Post_translation_PSTA_sec_BIP_NEFS_complex
   8 H2O [cytoplasm] + 8 ATP [cytoplasm] + PAS_chr2-2_0107_translocate_3 [cytoplasm] → 8 H+ [cytoplasm] + 8 Phosphate [cytoplasm] + 8 ADP [cytoplasm] + PAS_chr2-2_0107 [endoplasmic reticulum]

3060. PAS_chr2-2_0107_Signal peptidase
   H2O [cytoplasm] + PAS_chr2-2_0107_translocate_3 [cytoplasm] → PAS_chr2-2_0107 [endoplasmic reticulum] + PAS_chr2-2_0107_sp [endoplasmic reticulum]

3061. PAS_chr2-2_0107_export sp to cytosol
   PAS_chr2-2_0107_sp [endoplasmic reticulum] → PAS_chr2-2_0107_sp [cytoplasm]

3062. PAS_chr2-2_0107_M9_Survaliancecplx formation of misfoled protein_Yos9p_Hrd1p_Hrd3p
   8 Ubiquitin_for_Transfer [cytoplasm] + PAS_chr2-2_0107_M9_misf_G5 [endoplasmic reticulum] → 8 Ubiquitin [cytoplasm] + PAS_chr2-2_0107_M9_misf_G6 [cytoplasm]

3063. PAS chr2-2 0107 M9 ERAD sec Dsk2p Rad23p Png1p Uba1p complex
   PAS_chr2-2_0107_M9_misf_G6 [cytoplasm] → 2 N-Acetyl-D-glucosamine 1-phosphate [cytoplasm] + 7 D-Mannose [endoplasmic reticulum] + PAS_chr2-2_0107_misfolding [cytoplasm]

3064. PAS_chr2-2_0107_M8_COPII_common_ERGLA_Sec12p_Sar1p_Sec23p_Sec24p_Erv29p COPII formation
   PAS_chr2-2_0107_M8_COP_coated [endoplasmic reticulum] → PAS_chr2-2_0107_M8_COP_coated [cytoplasm]

3065. PAS_chr2-2_0107_M8_COPII_common_ERGLA_Ypt1p_Uso1p_Bet3p_Bet5p_Trs20p_Trs23p_Trs31p_Trs33p COPII fusion
   H2O [cytoplasm] + GTP [cytoplasm] + PAS_chr2-2_0107_M8_COP_coated [cytoplasm] → H+ [cytoplasm] + Phosphate [cytoplasm] + GDP [cytoplasm] + PAS_chr2-2_0107_M8 [Golgi]

3066. PAS chr2-2 0107 M8 GNG G4 mature HDSVI Arf1p Pep12p Swa2p Chc1p Clc1p Apl4p Apl2p Apm1p Aps1p
   H2O [cytoplasm] + GTP [cytoplasm] + PAS_chr2-2_0107_M8_GNG_G4_mature [Golgi] → H+ [cytoplasm] + Phosphate [cytoplasm] + GDP [cytoplasm] + PAS_chr2-2_0107_M8_GNG_G4_mature [cell envelope]

3067. PAS chr2-2 0107 M8 GNG G4 mature HDSVII Vps1p Chc1p Clc1p
   H2O [cytoplasm] + GTP [cytoplasm] + PAS_chr2-2_0107_M8_GNG_G4_mature [cell envelope] → H+ [cytoplasm] + Phosphate [cytoplasm] + GDP [cytoplasm] + PAS_chr2-2_0107_folding [extracellular]

3068. FACOAE140_no_1_fwd_complex_formation
   PAS_chr2-2_0107_folding [extracellular] → FACOAE140_no_1_fwd_complex [cytoplasm]

3069. FACOAE160_no_1_fwd_complex_formation
   PAS_chr2-2_0107_folding [extracellular] → FACOAE160_no_1_fwd_complex [cytoplasm]

3070. FACOAE180_no_1_fwd_complex_formation
   PAS_chr2-2_0107_folding [extracellular] → FACOAE180_no_1_fwd_complex [cytoplasm]

3071. Importing PAS_chr2-2_0111 into m
   PAS_chr2-2_0111_peptide [cytoplasm] → PAS_chr2-2_0111_peptide [mitochondrion]

3072. export PAS_chr2-2_0111 subunit from m
   PAS_chr2-2_0111_subunit [mitochondrion] → PAS_chr2-2_0111_subunit [cytoplasm]

3073. export PAS_chr2-2_0111 subunit from m
   PAS_chr2-2_0111_subunit [mitochondrion] → PAS_chr2-2_0111_subunit [cytoplasm]

3074. Importing PAS_chr2-2_0119 into m
   PAS_chr2-2_0119_peptide [cytoplasm] → PAS_chr2-2_0119_peptide [mitochondrion]

3075. export PAS_chr2-2_0119 subunit from m
   PAS_chr2-2_0119_subunit [mitochondrion] → PAS_chr2-2_0119_subunit [cytoplasm]

3076. export PAS_chr2-2_0119 subunit from m
   PAS_chr2-2_0119_subunit [mitochondrion] → PAS_chr2-2_0119_subunit [cytoplasm]

3077. PAS_chr2-2_0125_Post_translation_PSTA_sec_BIP_NEFS_complex
   10 H2O [cytoplasm] + 10 ATP [cytoplasm] + PAS_chr2-2_0125_translocate_3 [cytoplasm] → 10 H+ [cytoplasm] + 10 Phosphate [cytoplasm] + 10 ADP [cytoplasm] + PAS_chr2-2_0125 [endoplasmic reticulum]

3078. PAS_chr2-2_0125_Signal peptidase
   H2O [cytoplasm] + PAS_chr2-2_0125_translocate_3 [cytoplasm] → PAS_chr2-2_0125 [endoplasmic reticulum] + PAS_chr2-2_0125_sp [endoplasmic reticulum]

3079. PAS_chr2-2_0125_export sp to cytosol
   PAS_chr2-2_0125_sp [endoplasmic reticulum] → PAS_chr2-2_0125_sp [cytoplasm]

3080. PAS_chr2-2_0125_OG_M1_Survaliancecplx formation of misfoled protein_Yos9p_Hrd1p_Hrd3p
   8 Ubiquitin_for_Transfer [cytoplasm] + PAS_chr2-2_0125_OG_M1_misf_G5 [endoplasmic reticulum] → 8 Ubiquitin [cytoplasm] + PAS_chr2-2_0125_OG_M1_misf_G6 [cytoplasm]

3081. PAS chr2-2 0125 OG M1 ERAD sec Dsk2p Rad23p Png1p Uba1p complex
   PAS_chr2-2_0125_OG_M1_misf_G6 [cytoplasm] → D-Mannose [endoplasmic reticulum] + PAS_chr2-2_0125_misfolding [cytoplasm]

3082. PAS_chr2-2_0125_OG_M1_COPII_common_ERGLA_Sec12p_Sar1p_Sec23p_Sec24p_Erv29p COPII formation
   PAS_chr2-2_0125_OG_M1_COP_coated [endoplasmic reticulum] → PAS_chr2-2_0125_OG_M1_COP_coated [cytoplasm]

3083. PAS_chr2-2_0125_OG_M1_COPII_common_ERGLA_Ypt1p_Uso1p_bug1p_Bet3p_Bet5p_Trs20p_Trs23p_Trs31p_Trs33p COPII fusion
   H2O [cytoplasm] + GTP [cytoplasm] + PAS_chr2-2_0125_OG_M1_COP_coated [cytoplasm] → H+ [cytoplasm] + Phosphate [cytoplasm] + GDP [cytoplasm] + PAS_chr2-2_0125_OG_M1 [Golgi]

3084. PAS chr2-2 0125 OG M1 GOG G1 mature transportFromGolgiToOthercompartment
   PAS_chr2-2_0125_OG_M1_GOG_G1_mature [Golgi] → PAS_chr2-2_0125_folding [Golgi membrane]

3085. BMTer_no_7_fwd_complex_formation
   PAS_chr2-2_0125_folding [Golgi membrane] → BMTer_no_7_fwd_complex [cytoplasm]

3086. H6MTer_no_7_fwd_complex_formation
   PAS_chr2-2_0125_folding [Golgi membrane] → H6MTer_no_7_fwd_complex [cytoplasm]

3087. H6MTer_no_7_rvs_complex_formation
   PAS_chr2-2_0125_folding [Golgi membrane] → H6MTer_no_7_rvs_complex [cytoplasm]

3088. H6MTg_no_1_fwd_complex_formation
   PAS_chr2-2_0125_folding [Golgi membrane] → H6MTg_no_1_fwd_complex [cytoplasm]

3089. H6MTg_no_1_rvs_complex_formation
   PAS_chr2-2_0125_folding [Golgi membrane] → H6MTg_no_1_rvs_complex [cytoplasm]

3090. sec_MPoLII_complex_formation
   PAS_chr3_0620_folding [endoplasmic reticulum membrane] + PAS_chr2-2_0125_folding [Golgi membrane] + PAS_chr4_0103_folding [endoplasmic reticulum membrane] + PAS_chr3_0515_folding [endoplasmic reticulum membrane] + PAS_chr2-2_0185_folding [endoplasmic reticulum membrane] → sec_MPoLII_complex [Golgi membrane]

3091. Importing PAS_chr2-2_0127 into m
   PAS_chr2-2_0127_peptide [cytoplasm] → PAS_chr2-2_0127_peptide [mitochondrion]

3092. export PAS_chr2-2_0127 subunit from m
   PAS_chr2-2_0127_subunit [mitochondrion] → PAS_chr2-2_0127_subunit [cytoplasm]

3093. export PAS_chr2-2_0127 subunit from m
   PAS_chr2-2_0127_subunit [mitochondrion] → PAS_chr2-2_0127_subunit [cytoplasm]

3094. Importing PAS_chr2-2_0131 into p
   PAS_chr2-2_0131_peptide [cytoplasm] → PAS_chr2-2_0131_peptide [peroxisome]

3095. export PAS_chr2-2_0131 subunit from p
   PAS_chr2-2_0131_subunit [peroxisome] → PAS_chr2-2_0131_subunit [cytoplasm]

3096. export PAS_chr2-2_0131 subunit from p
   PAS_chr2-2_0131_subunit [peroxisome] → PAS_chr2-2_0131_subunit [cytoplasm]

3097. Importing PAS_chr2-2_0149 into n
   PAS_chr2-2_0149_peptide [cytoplasm] → PAS_chr2-2_0149_peptide [nucleus]

3098. export PAS_chr2-2_0149 subunit from n
   PAS_chr2-2_0149_subunit [nucleus] → PAS_chr2-2_0149_subunit [cytoplasm]

3099. export PAS_chr2-2_0149 subunit from n
   PAS_chr2-2_0149_subunit [nucleus] → PAS_chr2-2_0149_subunit [cytoplasm]

3100. PAS_chr2-2_0160_Post_translation_PSTA_sec_BIP_NEFS_complex
   12 H2O [cytoplasm] + 12 ATP [cytoplasm] + PAS_chr2-2_0160_translocate_3 [cytoplasm] → 12 H+ [cytoplasm] + 12 Phosphate [cytoplasm] + 12 ADP [cytoplasm] + PAS_chr2-2_0160 [endoplasmic reticulum]

3101. PAS_chr2-2_0160_Signal peptidase
   H2O [cytoplasm] + PAS_chr2-2_0160_translocate_3 [cytoplasm] → PAS_chr2-2_0160 [endoplasmic reticulum] + PAS_chr2-2_0160_sp [endoplasmic reticulum]

3102. PAS_chr2-2_0160_export sp to cytosol
   PAS_chr2-2_0160_sp [endoplasmic reticulum] → PAS_chr2-2_0160_sp [cytoplasm]

3103. PAS_chr2-2_0160_GPI_G6_M9_Survaliancecplx formation of misfoled protein_Yos9p_Hrd1p_Hrd3p
   8 Ubiquitin_for_Transfer [cytoplasm] + PAS_chr2-2_0160_GPI_G6_M9_misf_G5 [endoplasmic reticulum] → 8 Ubiquitin [cytoplasm] + PAS_chr2-2_0160_GPI_G6_M9_misf_G6 [cytoplasm]

3104. PAS chr2-2 0160 GPI G6 M9 ERAD sec Dsk2p Rad23p Png1p Uba1p complex
   PAS_chr2-2_0160_GPI_G6_M9_misf_G6 [cytoplasm] → 2 N-Acetyl-D-glucosamine 1-phosphate [cytoplasm] + 7 D-Mannose [endoplasmic reticulum] + PAS_chr2-2_0160_misfolding [cytoplasm]

3105. PAS_chr2-2_0160_GPI_G6_M8_COPII_GPI_ERGLB_Sec13p_Sec31p_Sec16p_Sed4p_Sec5p_Sec17p COPII formation
   PAS_chr2-2_0160_GPI_G6_M8_GPI_G1_COP [endoplasmic reticulum] → PAS_chr2-2_0160_GPI_G6_M8_GPI_G2_COP [cytoplasm]

3106. PAS_chr2-2_0160_GPI_G6_M8_COPII_GPI_ERGLB_Ypt1p_Uso1p_Bet3p_Bet5p_Trs20p_Trs23p_Trs31p_Trs33p_complex COPII fusion
   H2O [cytoplasm] + GTP [cytoplasm] + PAS_chr2-2_0160_GPI_G6_M8_GPI_G2_COP [cytoplasm] → H+ [cytoplasm] + Phosphate [cytoplasm] + GDP [cytoplasm] + PAS_chr2-2_0160_GPI_G6_M8 [Golgi]

3107. PAS_chr2-2_0160_GPI_G6_M8_GNG_G4_mature_Direct vacuol transit pathway_Apl6p_Aps3p_Apm3p_Apl5p_Vam3p_Clc1p_Chc1p_Arf1p_Swa2p_Vps1p
   4 H2O [cytoplasm] + 4 GTP [cytoplasm] + PAS_chr2-2_0160_GPI_G6_M8_GNG_G4_mature [Golgi] → 4 H+ [cytoplasm] + 4 Phosphate [cytoplasm] + 4 GDP [cytoplasm] + PAS_chr2-2_0160_folding [vacuolar membrane]

3108. GLUt7_no_1_fwd_complex_formation
   PAS_chr2-2_0160_folding [vacuolar membrane] → GLUt7_no_1_fwd_complex [cytoplasm]

3109. ASPt7_no_1_fwd_complex_formation
   PAS_chr2-2_0160_folding [vacuolar membrane] → ASPt7_no_1_fwd_complex [cytoplasm]

3110. GLNt7_no_4_fwd_complex_formation
   PAS_chr2-2_0160_folding [vacuolar membrane] → GLNt7_no_4_fwd_complex [cytoplasm]

3111. Importing PAS_chr2-2_0165 into m
   PAS_chr2-2_0165_peptide [cytoplasm] → PAS_chr2-2_0165_peptide [mitochondrion]

3112. export PAS_chr2-2_0165 subunit from m
   PAS_chr2-2_0165_subunit [mitochondrion] → PAS_chr2-2_0165_subunit [cytoplasm]

3113. export PAS_chr2-2_0165 subunit from m
   PAS_chr2-2_0165_subunit [mitochondrion] → PAS_chr2-2_0165_subunit [cytoplasm]

3114. Importing PAS_chr2-2_0168 into m
   PAS_chr2-2_0168_peptide [cytoplasm] → PAS_chr2-2_0168_peptide [mitochondrion]

3115. export PAS_chr2-2_0168 subunit from m
   PAS_chr2-2_0168_subunit [mitochondrion] → PAS_chr2-2_0168_subunit [cytoplasm]

3116. export PAS_chr2-2_0168 subunit from m
   PAS_chr2-2_0168_subunit [mitochondrion] → PAS_chr2-2_0168_subunit [cytoplasm]

3117. PAS_chr2-2_0169_Post_translation_PSTA_sec_BIP_NEFS_complex
   2 H2O [cytoplasm] + 2 ATP [cytoplasm] + PAS_chr2-2_0169_translocate_3 [cytoplasm] → 2 H+ [cytoplasm] + 2 Phosphate [cytoplasm] + 2 ADP [cytoplasm] + PAS_chr2-2_0169 [endoplasmic reticulum]

3118. PAS_chr2-2_0169_Signal peptidase
   H2O [cytoplasm] + PAS_chr2-2_0169_translocate_3 [cytoplasm] → PAS_chr2-2_0169 [endoplasmic reticulum] + PAS_chr2-2_0169_sp [endoplasmic reticulum]

3119. PAS_chr2-2_0169_export sp to cytosol
   PAS_chr2-2_0169_sp [endoplasmic reticulum] → PAS_chr2-2_0169_sp [cytoplasm]

3120. PAS_chr2-2_0169_Survaliancecplx formation of misfoled protein_Yos9p_Hrd1p_Hrd3p
   8 Ubiquitin_for_Transfer [cytoplasm] + PAS_chr2-2_0169_misf_G5 [endoplasmic reticulum] → 8 Ubiquitin [cytoplasm] + PAS_chr2-2_0169_misf_G6 [cytoplasm]

3121. PAS_chr2-2_0169_COPII_common_ERGLA_Sec12p_Sar1p_Sec23p_Sec24p_Erv29p COPII formation
   PAS_chr2-2_0169_COP_coated [endoplasmic reticulum] → PAS_chr2-2_0169_COP_coated [cytoplasm]

3122. PAS_chr2-2_0169_COPII_common_ERGLA_Ypt1p_Uso1p_bug1p_Bet3p_Bet5p_Trs20p_Trs23p_Trs31p_Trs33p COPII fusion
   H2O [cytoplasm] + GTP [cytoplasm] + PAS_chr2-2_0169_COP_coated [cytoplasm] → H+ [cytoplasm] + Phosphate [cytoplasm] + GDP [cytoplasm] + PAS_chr2-2_0169 [Golgi]

3123. PAS chr2-2 0169 mature transportFromGolgiToOthercompartment
   PAS_chr2-2_0169_mature [Golgi] → PAS_chr2-2_0169_folding [mitochondrion]

3124. PAS_chr2-2_0193_Post_translation_PSTA_sec_BIP_NEFS_complex
   9 H2O [cytoplasm] + 9 ATP [cytoplasm] + PAS_chr2-2_0193_translocate_3 [cytoplasm] → 9 H+ [cytoplasm] + 9 Phosphate [cytoplasm] + 9 ADP [cytoplasm] + PAS_chr2-2_0193 [endoplasmic reticulum]

3125. PAS_chr2-2_0193_Signal peptidase
   H2O [cytoplasm] + PAS_chr2-2_0193_translocate_3 [cytoplasm] → PAS_chr2-2_0193 [endoplasmic reticulum] + PAS_chr2-2_0193_sp [endoplasmic reticulum]

3126. PAS_chr2-2_0193_export sp to cytosol
   PAS_chr2-2_0193_sp [endoplasmic reticulum] → PAS_chr2-2_0193_sp [cytoplasm]

3127. PAS chr2-2 0193 M9 ERADM sec Sbh1p Sss1p Ssh1p Cdc48p Ubx2p Ufd1p Npl4p complex
   8 Ubiquitin_for_Transfer [cytoplasm] + PAS_chr2-2_0193_M9_misf_G5 [endoplasmic reticulum] → 8 Ubiquitin [cytoplasm] + PAS_chr2-2_0193_M9_misf_G6 [cytoplasm]

3128. PAS chr2-2 0193 M9 ERAD sec Dsk2p Rad23p Png1p Uba1p complex
   PAS_chr2-2_0193_M9_misf_G6 [cytoplasm] → 4 N-Acetyl-D-glucosamine 1-phosphate [cytoplasm] + 14 D-Mannose [endoplasmic reticulum] + PAS_chr2-2_0193_misfolding [cytoplasm]

3129. PAS_chr2-2_0193_M8_COPII_common_ERGLA_Sec12p_Sar1p_Sec23p_Sec24p_Erv29p COPII formation
   PAS_chr2-2_0193_M8_COP_coated [endoplasmic reticulum] → PAS_chr2-2_0193_M8_COP_coated [cytoplasm]

3130. PAS_chr2-2_0193_M8_COPII_common_ERGLA_Ypt1p_Uso1p_bug1p_Bet3p_Bet5p_Trs20p_Trs23p_Trs31p_Trs33p COPII fusion
   H2O [cytoplasm] + GTP [cytoplasm] + PAS_chr2-2_0193_M8_COP_coated [cytoplasm] → H+ [cytoplasm] + Phosphate [cytoplasm] + GDP [cytoplasm] + PAS_chr2-2_0193_M8 [Golgi]

3131. PAS chr2-2 0193 M8 GNG G4 mature GLER COPI formation Arf1p Gea2p Rer1p Erd2p Cop1p Sec26p Sec27p Sec21p Ret2p Sec28p Ret3p
   2 H2O [cytoplasm] + 2 GTP [cytoplasm] + PAS_chr2-2_0193_M8_GNG_G4_mature [Golgi] → 2 H+ [cytoplasm] + 2 Phosphate [cytoplasm] + 2 GDP [cytoplasm] + PAS_chr2-2_0193_M8_GNG_G4_mature_COPI_G1 [cytoplasm]

3132. PAS chr2-2 0193 M8 GNG G4 mature GLER COPI uncoating and fission Rer1p Ret2p Cop1p Sec27p Sec21p Bet1p
   PAS_chr2-2_0193_M8_GNG_G4_mature_COPI_G1 [cytoplasm] → PAS_chr2-2_0193_mature [endoplasmic reticulum]

3133. PAS_chr2-2_0193_M8_GNG_G4_mature_GLER3_final demand
   PAS_chr2-2_0193_mature [endoplasmic reticulum] → PAS_chr2-2_0193_folding [endoplasmic reticulum membrane]

3134. CERS116_no_1_fwd_complex_formation
   PAS_chr2-2_0193_folding [endoplasmic reticulum membrane] → CERS116_no_1_fwd_complex [cytoplasm]

3135. CERS118_no_1_fwd_complex_formation
   PAS_chr2-2_0193_folding [endoplasmic reticulum membrane] → CERS118_no_1_fwd_complex [cytoplasm]

3136. CERS124_no_2_fwd_complex_formation
   PAS_chr2-2_0193_folding [endoplasmic reticulum membrane] → CERS124_no_2_fwd_complex [cytoplasm]

3137. CERS126_no_2_fwd_complex_formation
   PAS_chr2-2_0193_folding [endoplasmic reticulum membrane] → CERS126_no_2_fwd_complex [cytoplasm]

3138. CERS224_no_2_fwd_complex_formation
   PAS_chr2-2_0193_folding [endoplasmic reticulum membrane] → CERS224_no_2_fwd_complex [cytoplasm]

3139. CERS226_no_2_fwd_complex_formation
   PAS_chr2-2_0193_folding [endoplasmic reticulum membrane] → CERS226_no_2_fwd_complex [cytoplasm]

3140. PAS_chr2-2_0201_Post_translation_PSTA_sec_BIP_NEFS_complex
   13 H2O [cytoplasm] + 13 ATP [cytoplasm] + PAS_chr2-2_0201_translocate_3 [cytoplasm] → 13 H+ [cytoplasm] + 13 Phosphate [cytoplasm] + 13 ADP [cytoplasm] + PAS_chr2-2_0201 [endoplasmic reticulum]

3141. PAS_chr2-2_0201_Signal peptidase
   H2O [cytoplasm] + PAS_chr2-2_0201_translocate_3 [cytoplasm] → PAS_chr2-2_0201 [endoplasmic reticulum] + PAS_chr2-2_0201_sp [endoplasmic reticulum]

3142. PAS_chr2-2_0201_export sp to cytosol
   PAS_chr2-2_0201_sp [endoplasmic reticulum] → PAS_chr2-2_0201_sp [cytoplasm]

3143. PAS_chr2-2_0201_M9_Survaliancecplx formation of misfoled protein_Yos9p_Hrd1p_Hrd3p
   8 Ubiquitin_for_Transfer [cytoplasm] + PAS_chr2-2_0201_M9_misf_G5 [endoplasmic reticulum] → 8 Ubiquitin [cytoplasm] + PAS_chr2-2_0201_M9_misf_G6 [cytoplasm]

3144. PAS chr2-2 0201 M9 ERAD sec Dsk2p Rad23p Png1p Uba1p complex
   PAS_chr2-2_0201_M9_misf_G6 [cytoplasm] → 4 N-Acetyl-D-glucosamine 1-phosphate [cytoplasm] + 14 D-Mannose [endoplasmic reticulum] + PAS_chr2-2_0201_misfolding [cytoplasm]

3145. PAS_chr2-2_0201_M8_COPII_common_ERGLA_Sec12p_Sar1p_Sec23p_Sec24p_Erv29p COPII formation
   PAS_chr2-2_0201_M8_COP_coated [endoplasmic reticulum] → PAS_chr2-2_0201_M8_COP_coated [cytoplasm]

3146. PAS_chr2-2_0201_M8_COPII_common_ERGLA_Ypt1p_Uso1p_bug1p_Bet3p_Bet5p_Trs20p_Trs23p_Trs31p_Trs33p COPII fusion
   H2O [cytoplasm] + GTP [cytoplasm] + PAS_chr2-2_0201_M8_COP_coated [cytoplasm] → H+ [cytoplasm] + Phosphate [cytoplasm] + GDP [cytoplasm] + PAS_chr2-2_0201_M8 [Golgi]

3147. PAS chr2-2 0201 M8 GNG G4 mature transportFromGolgiToOthercompartment
   PAS_chr2-2_0201_M8_GNG_G4_mature [Golgi] → PAS_chr2-2_0201_folding [Golgi membrane]

3148. G13MTg_no_2_fwd_complex_formation
   PAS_chr2-2_0201_folding [Golgi membrane] → G13MTg_no_2_fwd_complex [cytoplasm]

3149. G16MTg_no_2_fwd_complex_formation
   PAS_chr2-2_0201_folding [Golgi membrane] → G16MTg_no_2_fwd_complex [cytoplasm]

3150. G12MT1g_no_2_fwd_complex_formation
   PAS_chr2-2_0201_folding [Golgi membrane] → G12MT1g_no_2_fwd_complex [cytoplasm]

3151. G12MT2g_no_2_fwd_complex_formation
   PAS_chr2-2_0201_folding [Golgi membrane] → G12MT2g_no_2_fwd_complex [cytoplasm]

3152. Importing PAS_chr2-2_0209 into m
   PAS_chr2-2_0209_peptide [cytoplasm] → PAS_chr2-2_0209_peptide [mitochondrion]

3153. export PAS_chr2-2_0209 subunit from m
   PAS_chr2-2_0209_subunit [mitochondrion] → PAS_chr2-2_0209_subunit [cytoplasm]

3154. export PAS_chr2-2_0209 subunit from m
   PAS_chr2-2_0209_subunit [mitochondrion] → PAS_chr2-2_0209_subunit [cytoplasm]

3155. PAS_chr2-2_0220_Post_translation_PSTA_sec_BIP_NEFS_complex
   5 H2O [cytoplasm] + 5 ATP [cytoplasm] + PAS_chr2-2_0220_translocate_3 [cytoplasm] → 5 H+ [cytoplasm] + 5 Phosphate [cytoplasm] + 5 ADP [cytoplasm] + PAS_chr2-2_0220 [endoplasmic reticulum]

3156. PAS_chr2-2_0220_Signal peptidase
   H2O [cytoplasm] + PAS_chr2-2_0220_translocate_3 [cytoplasm] → PAS_chr2-2_0220 [endoplasmic reticulum] + PAS_chr2-2_0220_sp [endoplasmic reticulum]

3157. PAS_chr2-2_0220_export sp to cytosol
   PAS_chr2-2_0220_sp [endoplasmic reticulum] → PAS_chr2-2_0220_sp [cytoplasm]

3158. PAS_chr2-2_0220_OG_M1_Survaliancecplx formation of misfoled protein_Yos9p_Hrd1p_Hrd3p
   8 Ubiquitin_for_Transfer [cytoplasm] + PAS_chr2-2_0220_OG_M1_misf_G5 [endoplasmic reticulum] → 8 Ubiquitin [cytoplasm] + PAS_chr2-2_0220_OG_M1_misf_G6 [cytoplasm]

3159. PAS chr2-2 0220 OG M1 ERAD sec Dsk2p Rad23p Png1p Uba1p complex
   PAS_chr2-2_0220_OG_M1_misf_G6 [cytoplasm] → D-Mannose [endoplasmic reticulum] + PAS_chr2-2_0220_misfolding [cytoplasm]

3160. PAS_chr2-2_0220_OG_M1_COPII_common_ERGLA_Sec12p_Sar1p_Sec23p_Sec24p_Erv29p COPII formation
   PAS_chr2-2_0220_OG_M1_COP_coated [endoplasmic reticulum] → PAS_chr2-2_0220_OG_M1_COP_coated [cytoplasm]

Subsystem: Transport